One subsystem of SRR9220596.asm1 (Gibbons-Lab/2021_microbiome_course_data), a genome-scale metabolic model of an organism or community that the file does not name: 5 reactions and 4 genes.
The model file names no subsystems; reactions are grouped by the subsystem or pathway that their identifiers have in BiGG, VMH, KEGG or MetaCyc, so a group may be only a fragment of its pathway.

- D-Galactose 6-phosphate <=> D-Tagatose 6-phosphate in the cytosol. Galactose-6-phosphate isomerase, encoded by k141_116_1. MetaNetX MNXR99928.
- CTP + D-Tagatose 6-phosphate => CDP + H+ + D-Tagatose 1,6-biphosphate in the cytosol. CT6PT, encoded by k141_44_69.
- ITP + D-Tagatose 6-phosphate => H+ + IDP + D-Tagatose 1,6-biphosphate in the cytosol. IT6PT, encoded by k141_138_150.
- D-Tagatose 6-phosphate + UTP => H+ + D-Tagatose 1,6-biphosphate + UDP in the cytosol. UT6PT, encoded by k141_44_69.
- Alpha-D-Galactose 1-phosphate + H+ + UTP <=> Diphosphate + UDPgalactose in the cytosol. Galactose 1 phosphate uridylyltransferase (EC 2.7.7.10, 2.7.7.64), encoded by k141_90_609. Rhea 14209, 14210; KEGG R00502; MetaNetX MNXR100014.

Genes: k141_44_69, k141_116_1, k141_90_609, k141_138_150

Subsystem: Galactose metabolism